One subsystem of agita_genomic (mishakula-group/Dechloromonas_agitata_GSM), a genome-scale metabolic model of an organism or community that the file does not name: 16 reactions and 16 genes.

reaction | equation | compartment | EC | gene rule | PMID
acetyl-CoA:phosphate acetyltransferase | Phosphate-c0 + Acetyl-CoA-c0 ⇌ CoA-c0 + Acetylphosphate-c0 | cytosol | 2.3.1.8 | NZ_KI912532_1_1566475_1565681 or NZ_KI912532_1_1933985_1933194 | -
ATP:acetate phosphotransferase | ATP-c0 + Acetate-c0 ⇌ ADP-c0 + Acetylphosphate-c0 | cytosol | 2.7.2.15, 2.7.2.1 | NZ_KI912532_1_1583957_1585129 or NZ_KI912532_1_1933116_1931956 or NZ_KI912532_1_2188128_2186944 | -
ATP:propanoate phosphotransferase | ATP-c0 + Propionate ⇌ ADP-c0 + Propionyl phosphate-c0 | cytosol | 2.7.2.15, 2.7.2.1 | NZ_KI912532_1_1583957_1585129 or NZ_KI912532_1_1933116_1931956 or NZ_KI912532_1_2188128_2186944 | -
(S)-malate:NAD+ oxidoreductase | NAD-c0 + L-Malate-c0 ⇌ H+-c0 + NADH-c0 + Oxaloacetate-c0 | cytosol | 1.1.1.37 | NZ_KI912532_1_2234819_2233836 | -
(S)-Lactate:NAD+ oxidoreductase | NAD-c0 + L-Lactate-c0 ⇌ H+-c0 + Pyruvate-c0 + NADH-c0 | cytosol | 1.1.1.27 | NZ_KI912532_1_242285_241002 or NZ_KI912532_1_2825652_2827037 | -
3-Mercaptolactate:NAD+ oxidoreductase | NAD-c0 + 3-Mercaptolactate ⇌ H+-c0 + NADH-c0 + Mercaptopyruvate-c0 | cytosol | 1.1.1.27 | NZ_KI912532_1_242285_241002 or NZ_KI912532_1_2825652_2827037 | -
methylmalonyl-CoA carboxy-lyase | H+-c0 + L-methylmalonyl-CoA-c0 → CO2-c0 + Propionyl-CoA-c0 | cytosol | 4.1.1.9 | NZ_KI912532_1_1106074_1107603 or NZ_KI912532_1_2701574_2702806 or NZ_KI912532_1_789041_790645 | -
(R)-Methylmalonyl-CoA CoA-carbonylmutase | L-methylmalonyl-CoA-c0 ⇌ Succinyl-CoA-c0 | cytosol | 5.4.99.2 | NZ_KI912532_1_1102916_1105012 | -
(S)-malate hydro-lyase (fumarate-forming) | L-Malate-c0 ⇌ H2O-c0 + Fumarate-c0 | cytosol | 4.2.1.2 | - | -
fumarate reductase | Fumarate-c0 + Menaquinol 8-c0 → Succinate-c0 + Menaquinone 8-c0 | cytosol | 1.3.5.1 | NZ_KI912532_1_2236645_2238426 or NZ_KI912532_1_2238457_2239143 or NZ_KI912532_1_3283462_3284115 or NZ_KI912532_1_3284198_3286096 | -
fumarate reductase complex (i.e. FRD, involved in anaerobic respiration, repressed in aerobic respiration) | Succinate-c0 + Ubiquinone-8-c0 → Fumarate-c0 + Ubiquinol-8-c0 | cytosol | 1.3.5.1 | NZ_KI912532_1_2236645_2238426 or NZ_KI912532_1_2238457_2239143 or NZ_KI912532_1_3283462_3284115 or NZ_KI912532_1_3284198_3286096 | -
fumarate reductase | Fumarate-c0 + 2-Demethylmenaquinol 8-c0 → Succinate-c0 + 2-Demethylmenaquinone 8-c0 | cytosol | 1.3.5.1 | NZ_KI912532_1_2236645_2238426 or NZ_KI912532_1_2238457_2239143 or NZ_KI912532_1_3283462_3284115 or NZ_KI912532_1_3284198_3286096 | -
Succinic dehydrogenase | Succinate-c0 + Ubiquinone-6-c0 → Fumarate-c0 + Ubiquinol-6-c0 | cytosol | 1.3.5.1 | NZ_KI912532_1_2236645_2238426 or NZ_KI912532_1_2238457_2239143 or NZ_KI912532_1_3283462_3284115 or NZ_KI912532_1_3284198_3286096 | -
succinate dehydrogenase (menaquinol 7:0 proton) | Fumarate-c0 [cytosol] + mql7 [extracellular] ⇌ Succinate-c0 [cytosol] + Menaquinone 7-e0 [extracellular] | several | 1.3.5.1 | NZ_KI912532_1_2236645_2238426 or NZ_KI912532_1_2238457_2239143 or NZ_KI912532_1_3283462_3284115 or NZ_KI912532_1_3284198_3286096 | -
succinate dehydrogenase (methylmenaquinol 7: 0proton) | Fumarate-c0 [cytosol] + methymenaquinol 7 [extracellular] → Succinate-c0 [cytosol] + methylmenaquinone 7 [extracellular] | several | 1.3.5.1 | NZ_KI912532_1_2236645_2238426 or NZ_KI912532_1_2238457_2239143 or NZ_KI912532_1_3283462_3284115 or NZ_KI912532_1_3284198_3286096 | -
Methylmalonyl-CoA epimerase | L-methylmalonyl-CoA-c0 ⇌ D-methylmalonyl-CoA-c0 | cytosol | 5.1.99.1 | - | -

Subsystem: (S)-lactate fermentation to propanoate, acetate and hydrogen